Nucleotide metabolism - Paraneptunicella aestuarii
KEGG pathway paew01232
Organism: Paraneptunicella aestuarii (Prokaryotes > Bacteria > other Gammaproteobacteria > Paraneptunicella)
Genes are placed on KEGG's reference pathway by orthology. The organism may not use every step.
Class: Pathway map

Deoxyribonucleotide biosynthesis, ADP/GDP/CDP/UDP => dATP/dGTP/dCTP/dUTP (module M00053, complete in this genome):
(1) ADP => dADP. dADP + Thioredoxin disulfide + H2O <=> Thioredoxin + ADP (R02017, EC 1.17.4.1). Catalysed by ribonucleoside-diphosphate reductase alpha chain: nrdA (KIH87_08430); ribonucleoside-diphosphate reductase beta chain: nrdB (KIH87_08425).
(2) dADP <=> dATP. ATP + dADP <=> ADP + dATP (R01137, EC 2.7.4.6). Catalysed by nucleoside-diphosphate kinase: ndk (KIH87_03480).
(3) New starting compound: GDP => dGDP. dGDP + Thioredoxin disulfide + H2O <=> GDP + Thioredoxin (R02019, EC 1.17.4.1). Catalysed by ribonucleoside-diphosphate reductase alpha chain: nrdA; ribonucleoside-diphosphate reductase beta chain: nrdB.
(4) dGDP <=> dGTP. ATP + dGDP <=> ADP + dGTP (R01857, EC 2.7.4.6). Catalysed by nucleoside-diphosphate kinase: ndk.
(5) New starting compound: CDP => dCDP. dCDP + Thioredoxin disulfide + H2O <=> Thioredoxin + CDP (R02024, EC 1.17.4.1). Catalysed by ribonucleoside-diphosphate reductase alpha chain: nrdA; ribonucleoside-diphosphate reductase beta chain: nrdB.
(6) dCDP <=> dCTP. ATP + dCDP <=> ADP + dCTP (R02326, EC 2.7.4.6). Catalysed by nucleoside-diphosphate kinase: ndk.
(7) New starting compound: UDP <=> dUDP. dUDP + Thioredoxin disulfide + H2O <=> Thioredoxin + UDP (R02018, EC 1.17.4.1). Catalysed by ribonucleoside-diphosphate reductase alpha chain: nrdA; ribonucleoside-diphosphate reductase beta chain: nrdB.
(8) dUDP <=> dUTP. ATP + dUDP <=> ADP + dUTP (R02331, EC 2.7.4.6). Catalysed by nucleoside-diphosphate kinase: ndk.

Pyrimidine deoxyribonucleotide biosynthesis, UDP => dTTP (module M00938, complete in this genome):
(1) UDP <=> dUDP. Reaction R02018 (nrdA, nrdB), as in step 7 of module M00053.
(2) dUDP <=> dUTP. Reaction R02331 (ndk), as in step 8 of module M00053.
(3) dUTP => dUMP. dUTP + H2O <=> dUMP + Diphosphate (R02100, EC 3.6.1.23). Catalysed by dUTP diphosphatase: dut (KIH87_00235).
(4) dUMP => dTMP. dUMP + 5,10-Methylenetetrahydrofolate <=> Dihydrofolate + dTMP (R02101, EC 2.1.1.45). Catalysed by thymidylate synthase: KIH87_15655.
(5) dTMP => dTDP. ATP + dTMP <=> ADP + dTDP (R02094, EC 2.7.4.9). Catalysed by dTMP kinase: KIH87_08795.
(6) dTDP <=> dTTP. ATP + dTDP <=> ADP + dTTP (R02093, EC 2.7.4.6). Catalysed by nucleoside-diphosphate kinase: ndk.

Guanine ribonucleotide biosynthesis, IMP => GDP,GTP (module M00050, complete in this genome):
(1) IMP => Xanthosine 5'-phosphate. IMP + NAD+ + H2O <=> Xanthosine 5'-phosphate + NADH + H+ (R01130, EC 1.1.1.205). Catalysed by IMP dehydrogenase: guaB (KIH87_03535).
(2) Xanthosine 5'-phosphate => GMP. ATP + Xanthosine 5'-phosphate + Ammonia <=> AMP + Diphosphate + GMP (R01230, EC 6.3.5.2). Catalysed by GMP synthase (glutamine-hydrolysing): guaA (KIH87_03540). Alternatively: ATP + Xanthosine 5'-phosphate + L-Glutamine + H2O <=> AMP + Diphosphate + GMP + L-Glutamate (R01231, EC 6.3.5.2). Catalysed by GMP synthase (glutamine-hydrolysing): guaA.
(3) GMP <=> GDP. ATP + GMP <=> ADP + GDP (R00332, EC 2.7.4.8). Catalysed by guanylate kinase: gmk (KIH87_17100).
(4) GDP <=> GTP. ATP + GDP <=> ADP + GTP (R00330, EC 2.7.4.6). Catalysed by nucleoside-diphosphate kinase: ndk.

Pyrimidine ribonucleotide biosynthesis, UMP => UDP/UTP,CDP/CTP (module M00052, complete in this genome):
(1) UMP <=> UDP. ATP + UMP <=> ADP + UDP (R00158, EC 2.7.4.22). Catalysed by uridylate kinase: pyrH (KIH87_04940).
(2) UDP <=> UTP. ATP + UDP <=> ADP + UTP (R00156, EC 2.7.4.6). Catalysed by nucleoside-diphosphate kinase: ndk.
(3) UTP => CTP. ATP + UTP + Ammonia <=> ADP + Orthophosphate + CTP (R00571, EC 6.3.4.2). Catalysed by CTP synthase: KIH87_14845. Alternatively: ATP + UTP + L-Glutamine + H2O <=> ADP + Orthophosphate + CTP + L-Glutamate (R00573, EC 6.3.4.2). Catalysed by CTP synthase: KIH87_14845.
(4) CTP <=> CDP. ATP + CDP <=> ADP + CTP (R00570, EC 2.7.4.6). Catalysed by nucleoside-diphosphate kinase: ndk.

Adenine ribonucleotide degradation, AMP => Urate (module M00958, complete in this genome):
(1) AMP => IMP. Reaction R00181. No gene is listed for this step.
(2) IMP => Inosine. IMP + H2O <=> Inosine + Orthophosphate (R01126, EC 3.1.3.5, 3.1.3.-). Catalysed by 5'/3'-nucleotidase: surE (KIH87_15720); GMP/IMP 5'-nucleotidase: yrfG (KIH87_00565).
(3) From the substrate of step 1: AMP => Adenosine. AMP + H2O <=> Adenosine + Orthophosphate (R00183, EC 3.1.3.5). Catalysed by 5'/3'-nucleotidase: surE.
(4) Adenosine => Inosine. Adenosine + H2O <=> Inosine + Ammonia (R01560, EC 3.5.4.4). Catalysed by adenosine deaminase: add (KIH87_09565), KIH87_19260; purine-nucleoside/S-methyl-5'-thioadenosine phosphorylase / adenosine deaminase: pgeF (KIH87_06290).
(5) Inosine <=> Hypoxanthine. Inosine + Orthophosphate <=> Hypoxanthine + alpha-D-Ribose 1-phosphate (R01863, EC 2.4.2.1). Catalysed by purine-nucleoside/S-methyl-5'-thioadenosine phosphorylase / adenosine deaminase: pgeF.
(6) Hypoxanthine => Xanthine. Hypoxanthine + NAD+ + H2O <=> Xanthine + NADH + H+ (R01768, EC 1.17.1.4). Catalysed by xanthine dehydrogenase small subunit: xdhA (KIH87_10245); xanthine dehydrogenase large subunit: xdhB (KIH87_10250).
(7) Xanthine => Urate. Xanthine + NAD+ + H2O <=> Urate + NADH + H+ (R02103, EC 1.17.1.4). Catalysed by xanthine dehydrogenase small subunit: xdhA; xanthine dehydrogenase large subunit: xdhB.

Adenine ribonucleotide biosynthesis, IMP => ADP,ATP (module M00049, complete in this genome):
(1) IMP => N6-(1,2-Dicarboxyethyl)-AMP. GTP + IMP + L-Aspartate <=> GDP + Orthophosphate + N6-(1,2-Dicarboxyethyl)-AMP (R01135, EC 6.3.4.4). Catalysed by adenylosuccinate synthase: KIH87_00950.
(2) N6-(1,2-Dicarboxyethyl)-AMP => AMP. N6-(1,2-Dicarboxyethyl)-AMP <=> Fumarate + AMP (R01083, EC 4.3.2.2). Catalysed by adenylosuccinate lyase: purB (KIH87_09120).
(3) AMP <=> ADP. ATP + AMP <=> 2 ADP (R00127, EC 2.7.4.3). Catalysed by adenylate kinase: adk (KIH87_13735).
(4) ADP <=> ATP. ATP + NDP <=> ADP + Nucleoside triphosphate (R00331, EC 2.7.4.6). Catalysed by nucleoside-diphosphate kinase: ndk.

Guanine ribonucleotide degradation, GMP => Urate (module M00959, complete in this genome):
(1) GMP => Guanosine. GMP + H2O <=> Guanosine + Orthophosphate (R01227, EC 3.1.3.5, 3.1.3.-). Catalysed by 5'/3'-nucleotidase: surE; GMP/IMP 5'-nucleotidase: yrfG.
(2) Guanosine <=> Guanine. Guanosine + Orthophosphate <=> Guanine + alpha-D-Ribose 1-phosphate (R02147, EC 2.4.2.1). Catalysed by purine-nucleoside/S-methyl-5'-thioadenosine phosphorylase / adenosine deaminase: pgeF.
(3) Guanine => Xanthine. Guanine + H2O <=> Xanthine + Ammonia (R01676, EC 3.5.4.3). Catalysed by guanine deaminase: guaD (KIH87_10270).
(4) Xanthine => Urate. Reaction R02103 (xdhA, xdhB), as in step 7 of module M00958.

Further reactions:
- AMP => Adenine. AMP + H2O <=> Adenine + D-Ribose 5-phosphate (R00182, EC 3.2.2.4). Catalysed by pyrimidine/purine-5'-nucleotide nucleosidase: KIH87_04865.
- Adenine <=> AMP. AMP + Diphosphate <=> Adenine + 5-Phospho-alpha-D-ribose 1-diphosphate (R00190, EC 2.4.2.7). Catalysed by adenine phosphoribosyltransferase: apt (KIH87_13760).
- Adenine => Hypoxanthine. Adenine + H2O <=> Hypoxanthine + Ammonia (R01244, EC 3.5.4.2). Catalysed by adenine deaminase: KIH87_03420.
- dGTP => Deoxyguanosine. dGTP + H2O <=> Deoxyguanosine + Triphosphate (R01856, EC 3.1.5.1). Catalysed by dGTPase: KIH87_08185, dgt (KIH87_18455).
- dGMP => Deoxyguanosine. dGMP + H2O <=> Deoxyguanosine + Orthophosphate (R01968, EC 3.1.3.5, 3.1.3.89). Catalysed by 5'/3'-nucleotidase: surE; 5'-deoxynucleotidase: yfbR (KIH87_08190).
- dGMP <=> dGDP. ATP + dGMP <=> ADP + dGDP (R02090, EC 2.7.4.8). Catalysed by guanylate kinase: gmk.
- CMP => Cytosine. CMP + H2O <=> Cytosine + D-Ribose 5-phosphate (R00510, EC 3.2.2.10). Catalysed by pyrimidine/purine-5'-nucleotide nucleosidase: KIH87_04865.
- Cytosine => Uracil. Cytosine + H2O <=> Uracil + Ammonia (R00974, EC 3.5.4.1). Catalysed by cytosine/creatinine deaminase: KIH87_00660.
- Uracil => UMP. UMP + Diphosphate <=> Uracil + 5-Phospho-alpha-D-ribose 1-diphosphate (R00966, EC 2.4.2.9). Catalysed by uracil phosphoribosyltransferase: upp (KIH87_06065), upp (KIH87_16885).
- UMP => Uridine. UMP + H2O <=> Uridine + Orthophosphate (R00963, EC 3.1.3.5). Catalysed by 5'/3'-nucleotidase: surE.
- Uridine => UMP. ATP + Uridine <=> ADP + UMP (R00964, EC 2.7.1.48). Catalysed by uridine kinase: udk (KIH87_03285).
- UMP => Uracil. UMP + H2O <=> Uracil + D-Ribose 5-phosphate (R12955, EC 3.2.2.10). Catalysed by pyrimidine/purine-5'-nucleotide nucleosidase: KIH87_04865.
- Uridine => UMP. GTP + Uridine <=> GDP + UMP (R00968, EC 2.7.1.48). Catalysed by uridine kinase: udk.
- CMP => Cytidine. CMP + H2O <=> Cytidine + Orthophosphate (R00511, EC 3.1.3.5). Catalysed by 5'/3'-nucleotidase: surE.
- Cytidine => CMP. ATP + Cytidine <=> ADP + CMP (R00513, EC 2.7.1.48). Catalysed by uridine kinase: udk.
- CMP <=> CDP. ATP + CMP <=> ADP + CDP (R00512, EC 2.7.4.25). Catalysed by CMP/dCMP kinase: cmk (KIH87_08705).
- Cytidine => CMP. GTP + Cytidine <=> GDP + CMP (R00517, EC 2.7.1.48). Catalysed by uridine kinase: udk.
- dUMP => dUDP. ATP + dUMP <=> ADP + dUDP (R02098, EC 2.7.4.9). Catalysed by dTMP kinase: KIH87_08795.
- dUMP => Deoxyuridine. dUMP + H2O <=> Deoxyuridine + Orthophosphate (R02102, EC 3.1.3.5, 3.1.3.89). Catalysed by 5'/3'-nucleotidase: surE; 5'-deoxynucleotidase: yfbR.
- Deoxyuridine => dUMP. ATP + Deoxyuridine <=> ADP + dUMP (R02099, EC 2.7.1.21). Catalysed by thymidine kinase: KIH87_13280.
- dCMP => Deoxycytidine. dCMP + H2O <=> Deoxycytidine + Orthophosphate (R01664, EC 3.1.3.5, 3.1.3.89). Catalysed by 5'/3'-nucleotidase: surE; 5'-deoxynucleotidase: yfbR.
- dCMP <=> dCDP. ATP + dCMP <=> ADP + dCDP (R01665, EC 2.7.4.25). Catalysed by CMP/dCMP kinase: cmk.
- dCTP => dUTP. dCTP + H2O <=> dUTP + Ammonia (R02325, EC 3.5.4.13). Catalysed by dCTP deaminase: dcd (KIH87_14240).
- dTMP => Thymidine. dTMP + H2O <=> Thymidine + Orthophosphate (R01569, EC 3.1.3.5, 3.1.3.89). Catalysed by 5'/3'-nucleotidase: surE; 5'-deoxynucleotidase: yfbR.
- Thymidine => dTMP. ATP + Thymidine <=> ADP + dTMP (R01567, EC 2.7.1.21). Catalysed by thymidine kinase: KIH87_13280.
- dTMP => Thymine. dTMP + H2O <=> Thymine + 2-Deoxy-D-ribose 1-phosphate (R12956, EC 3.2.2.10). Catalysed by pyrimidine/purine-5'-nucleotide nucleosidase: KIH87_04865.
- Thymidine <=> Thymine. Thymidine + Orthophosphate <=> Thymine + 2-Deoxy-D-ribose 1-phosphate (R01570, EC 2.4.2.4). Catalysed by thymidine phosphorylase: KIH87_09770.
- dTTP => dTMP. dTTP + H2O <=> dTMP + Diphosphate (R11323, EC 3.6.1.9, 3.6.1.-). Catalysed by nucleoside triphosphate diphosphatase: mazG (KIH87_04395); nucleoside triphosphate pyrophosphatase: maf (KIH87_01675).
- Inosine <=> IMP. ATP + Inosine <=> ADP + IMP (R01131, EC 2.7.1.73). Catalysed by inosine kinase: KIH87_17225.
- Adenosine <=> Adenine. Adenosine + Orthophosphate <=> Adenine + alpha-D-Ribose 1-phosphate (R01561, EC 2.4.2.1). Catalysed by purine-nucleoside/S-methyl-5'-thioadenosine phosphorylase / adenosine deaminase: pgeF.
- Xanthosine 5'-phosphate => Xanthosine. Xanthosine 5'-phosphate + H2O <=> Xanthosine + Orthophosphate (R02719, EC 3.1.3.5). Catalysed by 5'/3'-nucleotidase: surE.
- ATP => AMP. ATP + H2O <=> AMP + Diphosphate (R00087, EC 3.6.1.9). Catalysed by nucleoside triphosphate diphosphatase: mazG.
- GTP => GMP. GTP + H2O <=> GMP + Diphosphate (R00426, EC 3.6.1.9). Catalysed by nucleoside triphosphate diphosphatase: mazG.
- UTP => UMP. UTP + H2O <=> UMP + Diphosphate (R00662, EC 3.6.1.9, 3.6.1.-). Catalysed by nucleoside triphosphate diphosphatase: mazG; nucleoside triphosphate pyrophosphatase: maf.
- CTP => CMP. CTP + H2O <=> CMP + Diphosphate (R00515, EC 3.6.1.9, 3.6.1.-). Catalysed by nucleoside triphosphate diphosphatase: mazG; nucleoside triphosphate pyrophosphatase: maf.
- Guanosine <=> GMP. ATP + Guanosine <=> ADP + GMP (R01228, EC 2.7.1.73). Catalysed by inosine kinase: KIH87_17225.
- XTP => Xanthosine 5'-phosphate. XTP + H2O <=> Xanthosine 5'-phosphate + Diphosphate (R02720, EC 3.6.1.66). Catalysed by XTP/dITP diphosphohydrolase: KIH87_14915.
- dIDP <=> dITP. ATP + dIDP <=> ADP + dITP (R03530, EC 2.7.4.6). Catalysed by nucleoside-diphosphate kinase: ndk.
- dITP => 2'-Deoxyinosine 5'-phosphate. dITP + H2O <=> 2'-Deoxyinosine 5'-phosphate + Diphosphate (R03531, EC 3.6.1.66). Catalysed by XTP/dITP diphosphohydrolase: KIH87_14915.
- 2'-Deoxyinosine 5'-phosphate => Deoxyinosine. 2'-Deoxyinosine 5'-phosphate + H2O <=> Deoxyinosine + Orthophosphate (R12958, EC 3.1.3.5, 3.1.3.89). Catalysed by 5'/3'-nucleotidase: surE; 5'-deoxynucleotidase: yfbR.
- IDP <=> ITP. ATP + IDP <=> ADP + ITP (R00722, EC 2.7.4.6). Catalysed by nucleoside-diphosphate kinase: ndk.
- dAMP <=> dADP. ATP + dAMP <=> ADP + dADP (R01547, EC 2.7.4.3). Catalysed by adenylate kinase: adk.
- dAMP => Deoxyadenosine. dAMP + H2O <=> Deoxyadenosine + Orthophosphate (R02088, EC 3.1.3.5, 3.1.3.89). Catalysed by 5'/3'-nucleotidase: surE; 5'-deoxynucleotidase: yfbR.
- Deoxyadenosine => Deoxyinosine. Deoxyadenosine + H2O <=> Deoxyinosine + Ammonia (R02556, EC 3.5.4.4). Catalysed by adenosine deaminase: add, KIH87_19260.

Modules complete in this genome:
- Adenine ribonucleotide biosynthesis, IMP => ADP,ATP (M00049)
- Guanine ribonucleotide biosynthesis, IMP => GDP,GTP (M00050)
- Pyrimidine ribonucleotide biosynthesis, UMP => UDP/UTP,CDP/CTP (M00052)
- Deoxyribonucleotide biosynthesis, ADP/GDP/CDP/UDP => dATP/dGTP/dCTP/dUTP (M00053)
- Pyrimidine deoxyribonucleotide biosynthesis, UDP => dTTP (M00938)
- Guanine ribonucleotide degradation, GMP => Urate (M00959)
- Adenine ribonucleotide degradation, AMP => Urate (M00958)
